Escherichia_coli_K12_SEED_model (ErlonMendes/Engenharia-Quimica-MATLAB): n-Phenylalkanoic acid degradation
Organism: Escherichia coli K-12
8 reactions and 6 genes.

- Acetyl-CoA + Hexanoyl-CoA ⇌ CoA + 3-Oxooctanoyl-CoA in the cytosol. Hexanoyl-CoA:acetyl-CoA C-acyltransferase (EC 2.3.1.16), encoded by (peg.2199) or (peg.2315) or (peg.2797) or (peg.3771).
- Acetyl-CoA + Lauroyl-CoA ⇌ CoA + 3-Oxotetradecanoyl-CoA in the cytosol. Lauroyl-CoA:acetyl-CoA C-acyltransferase (EC 2.3.1.16), encoded by (peg.2199) or (peg.2315) or (peg.2797) or (peg.3771).
- ATP + CoA + H+ + Palmitate → PPi + AMP + Palmitoyl-CoA in the cytosol. Palmitate:CoA ligase (AMP-forming) (EC 6.2.1.3), encoded by (peg.1685) or (peg.1788).
- Acetyl-CoA + Myristoyl-CoA ⇌ CoA + 3-Oxopalmitoyl-CoA in the cytosol. myristoyl-CoA:acetylCoA C-myristoyltransferase (EC 2.3.1.16), encoded by (peg.2199) or (peg.2315) or (peg.2797) or (peg.3771).
- Acetyl-CoA + Butyryl-CoA ⇌ CoA + 3-Oxohexanoyl-CoA in the cytosol. Acetyl-CoA:acetyl-CoA C-acetyltransferase (EC 2.3.1.9), encoded by (peg.2199) or (peg.2315) or (peg.2797) or (peg.3771).
- Acetyl-CoA + Decanoyl-CoA ⇌ CoA + 3-Oxododecanoyl-CoA in the cytosol. Decanoyl-CoA:acetyl-CoA C-acyltransferase (EC 2.3.1.16), encoded by (peg.2199) or (peg.2315) or (peg.2797) or (peg.3771).
- 2 Acetyl-CoA ⇌ CoA + Acetoacetyl-CoA in the cytosol. Acetyl-CoA:acetyl-CoA C-acetyltransferase (EC 2.3.1.9), encoded by (peg.2199) or (peg.2315) or (peg.2797) or (peg.3771).
- Acetyl-CoA + Octanoyl-CoA ⇌ CoA + 3-Oxodecanoyl-CoA in the cytosol. Octanoyl-CoA:acetyl-CoA C-acyltransferase (EC 2.3.1.16), encoded by (peg.2199) or (peg.2315) or (peg.2797) or (peg.3771).